Tyrosine metabolism in Saccharomyces cerevisiae S288C
Subsystem of Model Exported from COBRA Toolbox (hongzhonglu/yeast_GEM_multi_omics_analysis), a genome-scale metabolic model of Saccharomyces cerevisiae S288C. It holds 10 reactions and 7 genes.

reaction | equation | compartment | EC | gene rule | PMID
aldehyde dehydrogenase (tryptophol, NAD) | H+ + indol-3-ylacetaldehyde + NADH → NAD + tryptophol | cytoplasm | - | ADH5 [YBR145W] or SFA1 [YDL168W] or ADH1 [YOL086C] | -
aldehyde dehydrogenase (tryptophol, NAD) | H+ + indol-3-ylacetaldehyde + NADH → NAD + tryptophol | cytoplasm | - | ADH4 [YGL256W] or ADH3 [YMR083W] | -
formaldehyde dehydrogenase | formaldehyde + glutathione + NAD → H+ + NADH + S-formylglutathione | cytoplasm | - | SFA1 [YDL168W] | -
tyrosine transaminase | 3-(4-hydroxyphenyl)pyruvate + L-glutamate ⇌ 2-oxoglutarate + L-tyrosine | cytoplasm | - | ARO8 [YGL202W] | -
tyrosine transaminase | 3-(4-hydroxyphenyl)pyruvate + L-glutamate → 2-oxoglutarate + L-tyrosine | cytoplasm | - | AAT2 [YLR027C] | -
acid phosphatase / phosphotransferase | H2O + O(4)-phospho-L-tyrosine → L-tyrosine + phosphate | cytoplasm | - | - | -
4-Hydroxyphenylpyruvate:oxygen oxidoreductase (hydroxylating,decarboxylating) | 3-(4-hydroxyphenyl)pyruvate + oxygen → carbon dioxide + homogentisate | cytoplasm | - | - | -
Homogentisate:oxygen 1,2-oxidoreductase (decyclizing) | oxygen + homogentisate → H+ + 4-maleylacetoacetate | cytoplasm | - | - | -
4-Maleylacetoacetate cis-trans-isomerase | 4-maleylacetoacetate → 4-fumarylacetoacetate | cytoplasm | - | - | -
4-fumarylacetoacetate fumarylhydrolase | H2O + 4-fumarylacetoacetate → fumarate + H+ + acetoacetate | cytoplasm | - | - | -